Path2Models BMID000000141065: Glucosinolate biosynthesis
Organism: Enterobacter cloacae EcWSU1
4 reactions and 5 genes.
The model assigns no subsystems; reactions are grouped by the KEGG pathway of their KEGG reaction, so a group may be only a fragment of its pathway. Arrows are two-way because the pipeline did not curate directions.

reaction | equation | compartment | EC | gene rule | PMID
MNXR18258_i: L-methionine:2-oxo-acid aminotransferase | 4-methylthio-2-oxobutanoate + an L-amino acid <=> a 2-oxocarboxylate + L-methionine zwitterion | intracellular | 2.6.1.-, 2.6.1.88 | MetaCyc_GHCE_1220_MONOMER | -
MNXR32586_i: L-Valine:2-oxoglutarate aminotransferase | 3-methyl-2-oxobutanoate + L-glutamate <=> L-valine zwitterion + 2-oxoglutarate | intracellular | 2.6.1.42, 2.6.1.6 | EcWSU1_04398 or EcWSU1_00164 or EcWSU1_03163 or MetaCyc_GHCE_4495_MONOMER | -
MNXR31743_i: L-Isoleucine:2-oxoglutarate aminotransferase | 2-oxoglutarate + L-isoleucine zwitterion <=> (S)-3-methyl-2-oxovalerate + L-glutamate | intracellular | 2.6.1.42, 2.6.1.67 | EcWSU1_04398 or MetaCyc_GHCE_4495_MONOMER | -
MNXR31792_i: L-Leucine:2-oxoglutarate aminotransferase | 4-methyl-2-oxopentanoate + L-glutamate <=> L-leucine zwitterion + 2-oxoglutarate | intracellular | 2.6.1.42, 2.6.1.6, 2.6.1.67 | EcWSU1_04398 or MetaCyc_GHCE_4495_MONOMER | -